One subsystem of Bartonella bacilliformis KC583 SEED model (ModelSEED/ProjectNotebooks), a genome-scale metabolic model of Bartonella bacilliformis KC583: 6 reactions and 5 genes.

1. D-erythrose 4-phosphate:NAD+ oxidoreductase, EC 1.2.1.72
   H2O + NAD + D-Erythrose4-phosphate <=> NADH + 2 H+ + 4-Phosphoerythronate  (cytosol)
   Genes: peg.1103

2. pyridoxine 5'-phosphate synthase, EC 2.6.99.2
   1-deoxy-D-xylulose5-phosphate + 3-Amino-2-oxopropyl phosphate => 2 H2O + Phosphate + 2 H+ + Pyridoxine phosphate  (cytosol)
   Genes: peg.522

3. Pyridoxine 5-phosphate:oxygen oxidoreductase (deaminating), EC 1.4.3.5
   O2 + Pyridoxine phosphate => Pyridoxal phosphate + H2O2  (cytosol)
   Genes: peg.442

4. Pyridoxamine-5'-phosphate:oxygen oxidoreductase (deaminating), EC 1.4.3.5
   H2O + O2 + Pyridoxamine phosphate => NH3 + Pyridoxal phosphate + H2O2  (cytosol)
   Genes: peg.442

5. NAD-dependent threonine 4-phosphate dehydrogenase, EC 1.1.1.262
   NAD + 4-(Phosphonooxy)-threonine <=> NADH + H+ + 2-Amino-3-oxo-4-phosphonooxybutyrate  (cytosol)
   Genes: peg.196

6. O-Phospho-4-hydroxy-L-threonine:2-oxoglutarate aminotransferase, EC 2.6.1.52
   2-Oxoglutarate + 4-(Phosphonooxy)-threonine <=> L-Glutamate + 2-Oxo-3-hydroxy-4-phosphobutanoate  (cytosol)
   Genes: peg.331

Subsystem: Pyridoxin (Vitamin B6) Biosynthesis